Cardiolipin Biosynthesis CL(a-13:0/17:0/17:0/18:0) (SMP0302217)

Organism: Mus musculus
Category: Metabolite Pathway / Metabolic

Description
Cardiolipin (CL) is an important component of the inner mitochondrial membrane where it constitutes about 20% of the total lipid composition. It is essential for the optimal function of numerous enzymes that are involved in mitochondrial energy metabolism (Wikipedia). Cardiolipin biosynthesis occurs mainly in the mitochondria, but there also exists an alternative synthesis route for CDP-diacylglycerol that takes place in the endoplasmic reticulum. This second route may supplement this pathway. All membrane-localized enzymes are coloured dark green in the image. First, dihydroxyacetone phosphate (or glycerone phosphate) from glycolysis is used by the cytosolic enzyme glycerol-3-phosphate dehydrogenase [NAD(+)] to synthesize sn-glycerol 3-phosphate. Second, the mitochondrial outer membrane enzyme glycerol-3-phosphate acyltransferase esterifies an acyl-group to the sn-1 position of sn-glycerol 3-phosphate to form 1-acyl-sn-glycerol 3-phosphate (lysophosphatidic acid or LPA). Third, the enzyme 1-acyl-sn-glycerol-3-phosphate acyltransferase converts LPA into phosphatidic acid (PA or 1,2-diacyl-sn-glycerol 3-phosphate) by esterifying an acyl-group to the sn-2 position of the glycerol backbone. PA is then transferred to the inner mitochondrial membrane to continue cardiolipin synthesis. Fourth, magnesium-dependent phosphatidate cytidylyltransferase catalyzes the conversion of PA into CDP-diacylglycerol. Fifth, CDP-diacylglycerol--glycerol-3-phosphate 3-phosphatidyltransferase synthesizes phosphatidylglycerophosphate (PGP). Sixth, phosphatidylglycerophosphatase and protein-tyrosine phosphatase dephosphorylates PGP to form phosphatidylglycerol (PG). Last, cardiolipin synthase catalyzes the synthesis of cardiolipin by transferring a phosphatidyl group from a second CDP-diacylglycerol to PG. It requires a divalent metal cation cofactor.

References
PMID 3027100, PMID 3755721, PMID 3015943, PMID 1721057, PMID 16682971, PMID 16141072